AGORA2 Enterococcus faecium 2006 70 121: Aminosugar metabolism
Organism: Enterococcus faecium 2006 70 121
13 reactions and 16 genes.

1. Hexosaminidase, EC 3.2.1.52
   N,N-diacetylchitobiose + Water ⇌ 2 N-acetyl-D-glucosamine  (cytosol)
   Genes: SE1_RS06455

2. N-Acetylglucosamine Kinase, EC 2.7.1.59
   N-acetyl-D-glucosamine + ATP → N-acetyl-D-glucosamine 6-phosphate(2-) + ADP + proton  (cytosol)

3. N-Acetylglucosamine-6-Phosphate Deacetylase, EC 3.5.1.25
   N-acetyl-D-glucosamine 6-phosphate(2-) + Water → Acetate + D-Glucosamine 6-phosphate  (cytosol)
   Genes: SE1_RS08840

4. Glucosamine-6-Phosphate Deaminase, EC 3.5.99.6
   D-Glucosamine 6-phosphate + Water → D-Fructose 6-phosphate + Ammonium  (cytosol)
   Genes: SE1_RS12170

5. Glutamine-Fructose-6-Phosphate Transaminase, EC 2.6.1.16
   D-Fructose 6-phosphate + L-glutamine → D-Glucosamine 6-phosphate + L-glutamate  (cytosol)
   Genes: 1157417.3.2461.peg or 1157417.3.587.peg

6. N-acetylmannosamine 6-phosphate epimerase, EC 5.1.3.9
   N-acetyl-D-mannosamine 6-phosphate(2-) ⇌ N-acetyl-D-glucosamine 6-phosphate(2-)  (cytosol)
   Genes: SE1_RS11460

7. UDP-N-Acetylglucosamine Diphosphorylase, EC 2.7.7.23
   N-Acetyl-D-glucosamine 1-phosphate + proton + UTP → Diphosphate + UDP-N-acetyl-alpha-D-glucosamine(2-)  (cytosol)
   Genes: 1157417.3.2307_5_4.peg

8. UDP-N-acetylglucosamine 2-epimerase, EC 5.1.3.14
   UDP-N-acetyl-alpha-D-glucosamine(2-) ⇌ UDP-N-acetyl-D-mannosamine  (cytosol)
   Genes: SE1_RS10245

9. beta-1,4-N-acetylmannosaminyltransferase, EC 2.4.1.187
   UDP-N-acetyl-D-mannosamine + Undecaprenyl diphospho N-acetyl-glucosamine ⇌ N-Acetyl-beta-D-mannosaminyl-1,4-N-acetyl-D- glucosaminyldiphosphoundecaprenol + proton + UDP  (cytosol)

10. UDP-N-acetyl-D-glucosamine 2-epimerase (Hydrolysis), EC 3.2.1.183, 5.1.3.14, 5.1.3.7
   Water + UDP-N-acetyl-alpha-D-glucosamine(2-) ⇌ N-acetyl-D-mannosamine + proton + UDP  (cytosol)
   Genes: SE1_RS10245

11. N-Acetyl-D-Mannosamine Kinase, EC 2.7.1.60
   N-acetyl-D-mannosamine + ATP → N-acetyl-D-mannosamine 6-phosphate(2-) + ADP + proton  (cytosol)
   Genes: SE1_RS04825 or SE1_RS06895 or SE1_RS07150

12. UDP-N-Acetylglucosamine 4-Epimerase, EC 5.1.3.7
   UDP-N-acetyl-alpha-D-glucosamine(2-) ⇌ UDP-N-acetyl-D-galactosamine(2-)  (cytosol)
   Genes: SE1_RS06145 or SE1_RS10410 or SE1_RS13250

13. UDP-N-acetylglucosamine 1-carboxyvinyltransferase (EC 2.5.1.7)
   Phosphoenolpyruvate + UDP-N-acetyl-alpha-D-glucosamine(2-) ⇌ hydrogenphosphate + UDP-N-acetyl-3-O-(1-carboxyvinyl)-D-glucosamine  (cytosol)
   Genes: SE1_RS04840 or SE1_RS05445

Genes: SE1_RS08840, SE1_RS06455, SE1_RS11460, SE1_RS04825, SE1_RS06895, SE1_RS07150, SE1_RS12170, 1157417.3.2461.peg, 1157417.3.587.peg, SE1_RS10245, SE1_RS06145, SE1_RS10410, SE1_RS13250, SE1_RS04840, SE1_RS05445, 1157417.3.2307_5_4.peg